One subsystem of AGORA2 Bacillus cereus BAG5X12 1, a genome-scale metabolic model of Bacillus cereus BAG5X12 1, version 2.01: 5 reactions and 11 genes.

- D-Galactarate → 5-Dehydro-4-deoxy-D-glucarate + Water in the cytosol. galactarate dehydratase (EC 4.2.1.42), encoded by WP_000689415.1 or IEG_RS18150 or IEG_RS26400 or IEG_RS21860 or WP_001024170.1 or WP_000770928.1 or IEG_RS11960. MetaNetX MNXR2498.
- 5-Dehydro-4-deoxy-D-glucarate + proton → 2,5-Dioxopentanoate + Carbon dioxide + Water in the cytosol. 5-Dehydro-4-deoxy-D-glucarate hydro-lyase (decarboxylating), irreversible, encoded by WP_000934338.1 or WP_000168658.1.
- L-ascorbate + proton ⇌ L-xylo-Hexulonolactone in the cytosol. L-gulono-1,4-lactone oxidase (EC 1.1.3.8), encoded by IEG_RS20895. MetaNetX MNXR93671.
- L-gulono-1,4-lactone + O2 → Hydrogen peroxide + L-xylo-Hexulonolactone in the cytosol. L-gulono-1,4-lactone oxidase (EC 1.1.3.8), encoded by IEG_RS20895. MetaNetX MNXR5634.
- L-gulono-1,4-lactone + Water ⇌ L-gulonate + proton in the cytosol. L-Gulono-1,4-lactone lactonohydrolase, encoded by WP_002103942.1.

Subsystem: Ascorbate and aldarate metabolism